A KEGG organism pathway
Organism: Lactococcus lactis subsp. lactis KF147 (Prokaryotes > Bacteria > Bacilli > Lactococcus)
Projected from a reference pathway through KEGG orthologs, so not all of it need apply to this organism.

Interactions and regulation (reference wiring, genes placed by orthology):
  nifZ/nifS activates thiI.

Genes:
  nifZ (LLKF_0515): Cysteine desulfurase / Selenocysteine lyase [K04487; EC 2.8.1.7]
  nifS (LLKF_2052): Cysteine desulfurase, aminotransferase class-V family [K04487; EC 2.8.1.7]
  trmU (LLKF_0849): tRNA (5-methylaminomethyl-2-thiouridylate)-methyltransferase [K00566; EC 2.8.1.13]
  thiI (LLKF_0430): Thiamine biosynthesis ATP pyrophosphatase [K03151; EC 2.8.1.4]

Name of this pathway: Sulfur relay system - Lactococcus lactis subsp. lactis KF147
KEGG pathway llk04122
Class: Genetic Information Processing > Folding, sorting and degradation
